Glycolysis / Gluconeogenesis in Ruminococcus faecis JCM 15917
Subsystem of EMBL GEMs Ruminococcus faecis JCM 15917, a genome-scale metabolic model of Ruminococcus faecis JCM 15917. It holds 19 reactions and 22 genes.
The model file names no subsystems; reactions are grouped by the subsystem or pathway that their identifiers have in BiGG, VMH, KEGG or MetaCyc, so a group may be only a fragment of its pathway.

1. Alcohol dehydrogenase (ethanol, NADP) (ALCD2y), EC 1.1.1.1, 1.1.1.184, 1.1.1.2
   Ethanol + NADP+ <-> Acetaldehyde + H+ + NADPH  (cytosol)
   Genes: ACZ47Z_RS12245 [WP_015528207_1]

2. Enolase (ENO), EC 4.2.1.11
   D-Glycerate 2-phosphate <-> H2O + Phosphoenolpyruvate  (cytosol)
   Genes: WP_054753992.1

3. Pyruvate kinase (PYK), EC 2.7.1.40
   ADP + H+ + Phosphoenolpyruvate -> ATP + Pyruvate  (cytosol)
   Genes: WP_054751032.1

4. L-lactate dehydrogenase (LDH_L), EC 1.1.1.27
   L-Lactate + NAD+ <-> H+ + NADH + Pyruvate  (cytosol)
   Genes: ACZ47Z_RS13060 [WP_054751473_1]

5. Glucose 6 phosphate isomerase (G6PI3), EC 5.3.1.9
   Beta D glucose 6 phosphate <-> D-Fructose 6-phosphate  (cytosol)
   Genes: ACZ47Z_RS07030 [WP_054751120_1]

6. Phosphofructokinase (PFK), EC 2.7.1.11
   ATP + D-Fructose 6-phosphate -> ADP + D-Fructose 1,6-bisphosphate + H+  (cytosol)
   Genes: WP_054753660.1 or pfkA [WP_054754118_1]

7. Fructose-bisphosphate aldolase (FBA), EC 4.1.2.13
   D-Fructose 1,6-bisphosphate <-> Dihydroxyacetone phosphate + Glyceraldehyde 3-phosphate  (cytosol)
   Genes: fba [WP_015528648_1]

8. Triose-phosphate isomerase (TPI), EC 5.3.1.1
   Dihydroxyacetone phosphate <-> Glyceraldehyde 3-phosphate  (cytosol)
   Genes: WP_054751029.1

9. Glyceraldehyde-3-phosphate dehydrogenase (GAPD), EC 1.2.1.59
   Glyceraldehyde 3-phosphate + NAD+ + Phosphate <-> 3-Phospho-D-glyceroyl phosphate + H+ + NADH  (cytosol)

10. Phosphoglycerate kinase (PGK), EC 2.7.2.3
   3-Phospho-D-glycerate + ATP <-> 3-Phospho-D-glyceroyl phosphate + ADP  (cytosol)
   Genes: ACZ47Z_RS06185 [WP_054751028_1]

11. Glucose-6-phosphate isomerase (PGI), EC 5.3.1.9
   D-Glucose 6-phosphate <-> D-Fructose 6-phosphate  (cytosol)
   Genes: ACZ47Z_RS07030 [WP_054751120_1]

12. Phosphoglycerate mutase (PGM), EC 5.4.2.12
   D-Glycerate 2-phosphate <-> 3-Phospho-D-glycerate  (cytosol)
   Genes: gpmI [WP_020436539_1] or ACZ47Z_RS10790 [WP_054752272_1] or ACZ47Z_RS06120 [WP_054752862_1]

13. Glucose-6-phosphate phosphatase (G6PP), EC 3.1.3.9
   D-Glucose 6-phosphate + H2O -> D-Glucose + Phosphate  (cytosol)
   Genes: WP_054753074.1 or WP_083475066.1

14. Hexokinase (D-glucose:ATP) (HEX1), EC 2.7.1.2
   ATP + D-Glucose -> ADP + D-Glucose 6-phosphate + H+  (cytosol)
   Genes: WP_054751860.1 or ACZ47Z_RS10570 [WP_054752313_1]

15. 1,4-alpha-glucan branching enzyme (glycogen -> bglycogen) (GLBRAN2), EC 2.4.1.18
   Glycogen -> Branching glycogen  (cytosol)

16. Glycogen phosphorylase (GLCP2), EC 2.4.1.1
   Branching glycogen + Phosphate -> D-Glucose 1-phosphate  (cytosol)
   Genes: ACZ47Z_RS00525 [WP_054753689_1]

17. Glucose-1-phosphate adenylyltransferase (GLGC), EC 2.7.7.27
   ATP + D-Glucose 1-phosphate + H+ -> ADPglucose + Diphosphate  (cytosol)
   Genes: WP_054752855.1 or WP_054753111.1 or glgD [WP_054753113_1]

18. Glycogen synthase (ADPGlc) (GLCS1), EC 2.4.1.21
   ADPglucose -> ADP + Glycogen + H+  (cytosol)
   Genes: WP_054751167.1

19. Glycogen phosphorylase (GLCP)
   Glycogen + Phosphate -> D-Glucose 1-phosphate  (cytosol)
   Genes: ACZ47Z_RS00525 [WP_054753689_1]

Genes: ACZ47Z_RS12245, WP_054753992.1, fba, ACZ47Z_RS07030, WP_054753074.1, WP_083475066.1, ACZ47Z_RS00525, WP_054751167.1, WP_054752855.1, WP_054753111.1, glgD, WP_054751860.1, ACZ47Z_RS10570, ACZ47Z_RS13060, WP_054753660.1, pfkA, ACZ47Z_RS06185, gpmI, ACZ47Z_RS10790, ACZ47Z_RS06120, WP_054751032.1, WP_054751029.1